Thiamine metabolism - Bradyrhizobium sp. C-145
KEGG pathway braz00730
Organism: Bradyrhizobium sp. C-145 (Prokaryotes > Bacteria > Alphaproteobacteria > Bradyrhizobium)
Genes are placed on KEGG's reference pathway by orthology. The organism may not use every step.
Class: Metabolism > Metabolism of cofactors and vitamins

Thiamine biosynthesis, prokaryotes, AIR (+ DXP/glycine) => TMP/TPP (module M00895, partly present)
Step 1: Sulfur-carrier protein => Adenylyl-[sulfur-carrier protein]. Reaction R07459. No gene is listed for this step.
Step 2: Adenylyl-[sulfur-carrier protein] => Thiocarboxy-[sulfur-carrier protein]. Reaction R07461. No gene is listed for this step.
Step 3: New starting compound: Glycine => Iminoglycine. Glycine + Oxygen <=> Iminoglycine + Hydrogen peroxide (R07463, EC 1.4.3.19). Catalysed by glycine oxidase: LRP30_35405.
Step 4: 1-Deoxy-D-xylulose 5-phosphate + Iminoglycine + Thiocarboxy-[sulfur-carrier protein] => 2-[(2R,5Z)-2-Carboxy-4-methylthiazol-5(2H)-ylidene]ethyl phosphate. 1-Deoxy-D-xylulose 5-phosphate + Iminoglycine + Thiocarboxy-[sulfur-carrier protein] <=> 2-[(2R,5Z)-2-Carboxy-4-methylthiazol-5(2H)-ylidene]ethyl phosphate + Sulfur-carrier protein + 2 H2O (R10247, EC 2.8.1.10). Catalysed by thiazole synthase: LRP30_35415.
Step 5: 2-[(2R,5Z)-2-Carboxy-4-methylthiazol-5(2H)-ylidene]ethyl phosphate => 2-(2-Carboxy-4-methylthiazol-5-yl)ethyl phosphate. Reaction R09977. No gene is listed for this step.
Step 6: New starting compound: Aminoimidazole ribotide => 4-Amino-2-methyl-5-(phosphooxymethyl)pyrimidine. Aminoimidazole ribotide + S-Adenosyl-L-methionine <=> 4-Amino-2-methyl-5-(phosphooxymethyl)pyrimidine + 5'-Deoxyadenosine + L-Methionine + Formate + CO (R03472, EC 4.1.99.17). Catalysed by phosphomethylpyrimidine synthase: thiC (LRP30_35425).
Step 7: 4-Amino-2-methyl-5-(phosphooxymethyl)pyrimidine => 4-Amino-5-hydroxymethyl-2-methylpyrimidine diphosphate. ATP + 4-Amino-2-methyl-5-(phosphooxymethyl)pyrimidine <=> ADP + 4-Amino-5-hydroxymethyl-2-methylpyrimidine diphosphate (R04509, EC 2.7.4.7). Catalysed by hydroxymethylpyrimidine/phosphomethylpyrimidine kinase: thiD (LRP30_27195).
Step 8: 4-Amino-5-hydroxymethyl-2-methylpyrimidine diphosphate + 2-(2-Carboxy-4-methylthiazol-5-yl)ethyl phosphate => Thiamin monophosphate. 4-Amino-5-hydroxymethyl-2-methylpyrimidine diphosphate + 2-(2-Carboxy-4-methylthiazol-5-yl)ethyl phosphate <=> Thiamin monophosphate + Diphosphate + CO2 (R10712, EC 2.5.1.3). Catalysed by thiamine-phosphate pyrophosphorylase: LRP30_35420, LRP30_38720.
Step 9: Thiamin monophosphate => Thiamin diphosphate. ATP + Thiamin monophosphate <=> ADP + Thiamin diphosphate (R00617, EC 2.7.4.16). Catalysed by thiamine-monophosphate kinase: thiL (LRP30_22700).

Thiamine salvage pathway, HMP/HET => TMP (module M00899, partly present)
Step 1: 5-(2-Hydroxyethyl)-4-methylthiazole => 4-Methyl-5-(2-phosphooxyethyl)thiazole. Reaction R04448. No gene is listed for this step.
Step 2: New starting compound: 4-Amino-5-hydroxymethyl-2-methylpyrimidine => 4-Amino-2-methyl-5-(phosphooxymethyl)pyrimidine. ATP + 4-Amino-5-hydroxymethyl-2-methylpyrimidine <=> ADP + 4-Amino-2-methyl-5-(phosphooxymethyl)pyrimidine (R03471, EC 2.7.1.49). Catalysed by hydroxymethylpyrimidine/phosphomethylpyrimidine kinase: thiD.
Step 3: 4-Amino-2-methyl-5-(phosphooxymethyl)pyrimidine => 4-Amino-5-hydroxymethyl-2-methylpyrimidine diphosphate. Reaction R04509 (thiD), as in step 7 of module M00895.
Step 4: 4-Amino-5-hydroxymethyl-2-methylpyrimidine diphosphate + 4-Methyl-5-(2-phosphooxyethyl)thiazole => Thiamin monophosphate. 4-Amino-5-hydroxymethyl-2-methylpyrimidine diphosphate + 4-Methyl-5-(2-phosphooxyethyl)thiazole <=> Diphosphate + Thiamin monophosphate (R03223, EC 2.5.1.3). Catalysed by thiamine-phosphate pyrophosphorylase: LRP30_35420, LRP30_38720.

Further reactions
- Thiamin diphosphate => Thiamin triphosphate. Thiamin diphosphate + ADP <=> Thiamin triphosphate + AMP (R11319, EC 2.7.4.3). Catalysed by adenylate kinase: LRP30_24260.
- Thiamine => 4-Amino-5-hydroxymethyl-2-methylpyrimidine + 5-(2-Hydroxyethyl)-4-methylthiazole. Thiamine + H2O <=> 4-Amino-5-hydroxymethyl-2-methylpyrimidine + 5-(2-Hydroxyethyl)-4-methylthiazole + H+ (R02133, EC 3.5.99.2). Catalysed by thiaminase (transcriptional activator TenA): tenA (LRP30_05770).
- 4-Amino-5-aminomethyl-2-methylpyrimidine => 4-Amino-5-hydroxymethyl-2-methylpyrimidine. 4-Amino-5-aminomethyl-2-methylpyrimidine + H2O <=> 4-Amino-5-hydroxymethyl-2-methylpyrimidine + Ammonia (R09993, EC 3.5.99.2). Catalysed by thiaminase (transcriptional activator TenA): tenA.
- D-Glyceraldehyde 3-phosphate + Pyruvate => 1-Deoxy-D-xylulose 5-phosphate. Pyruvate + D-Glyceraldehyde 3-phosphate <=> 1-Deoxy-D-xylulose 5-phosphate + CO2 (R05636, EC 2.2.1.7). Catalysed by 1-deoxy-D-xylulose-5-phosphate synthase: dxs (LRP30_11280).
- [Enzyme]-cysteine + L-Cysteine => [Enzyme]-S-sulfanylcysteine. [Enzyme]-cysteine + L-Cysteine <=> [Enzyme]-S-sulfanylcysteine + L-Alanine (R07460, EC 2.8.1.7). Catalysed by cysteine desulfurase: nifS (LRP30_06850), LRP30_19055.
